Reactions with no subsystem in Saccharomyces cerevisiae S288C (part 119 of 120)
Subsystem of modelSCE_galactosidase (edkerk/pcSecYeastSpecies), a genome-scale metabolic model of Saccharomyces cerevisiae S288C. It holds 21264 reactions and 874 genes.

reaction | equation | compartment | EC | gene rule | PMID
r_YMR143W_peptide_translation | 578 H2O + 289 ATP + 289 GTP + 12 Ala-tRNA(Ala) + 10 Arg-tRNA(Arg) + 3 Asn-tRNA(Asn) + 5 Asp-tRNA(Asp) + 6 Gln-tRNA(Gln) + 6 Glu-tRNA(Glu) + 12 Gly-tRNA(Gly) + 3 His-tRNA(His) + 8 Ile-tRNA(Ile) + 11 Leu-tRNA(Leu) + 17 Lys-tRNA(Lys) + 2 Met-tRNA(Met) + 6 Phe-tRNA(Phe) + 6 Pro-tRNA(Pro) + 11 Ser-tRNA(Ser) + 6 Thr-tRNA(Thr) + 6 Tyr-tRNA(Tyr) + 14 Val-tRNA(Val) → 578 H+ + 578 phosphate + 289 ADP + 289 GDP + 12 tRNA(Ala) + 10 tRNA(Arg) + 3 tRNA(Asn) + 5 tRNA(Asp) + 6 tRNA(Gln) + 6 tRNA(Glu) + 12 tRNA(Gly) + 3 tRNA(His) + 8 tRNA(Ile) + 11 tRNA(Leu) + 17 tRNA(Lys) + 2 tRNA(Met) + 6 tRNA(Phe) + 6 tRNA(Pro) + 11 tRNA(Ser) + 6 tRNA(Thr) + 6 tRNA(Tyr) + 14 tRNA(Val) + YMR143W_peptide | cytoplasm | - | - | -
r_YMR194W_peptide_translation | 406 H2O + 203 ATP + 203 GTP + 11 Ala-tRNA(Ala) + 12 Arg-tRNA(Arg) + 5 Asn-tRNA(Asn) + Asp-tRNA(Asp) + 5 Glu-tRNA(Glu) + 7 Gly-tRNA(Gly) + His-tRNA(His) + 8 Ile-tRNA(Ile) + 6 Leu-tRNA(Leu) + 14 Lys-tRNA(Lys) + 4 Met-tRNA(Met) + 2 Phe-tRNA(Phe) + 3 Pro-tRNA(Pro) + 8 Ser-tRNA(Ser) + 6 Thr-tRNA(Thr) + 2 Tyr-tRNA(Tyr) + 6 Val-tRNA(Val) → 406 H+ + 406 phosphate + 203 ADP + 203 GDP + 11 tRNA(Ala) + 12 tRNA(Arg) + 5 tRNA(Asn) + tRNA(Asp) + 5 tRNA(Glu) + 7 tRNA(Gly) + tRNA(His) + 8 tRNA(Ile) + 6 tRNA(Leu) + 14 tRNA(Lys) + 4 tRNA(Met) + 2 tRNA(Phe) + 3 tRNA(Pro) + 8 tRNA(Ser) + 6 tRNA(Thr) + 2 tRNA(Tyr) + 6 tRNA(Val) + YMR194W_peptide | cytoplasm | - | - | -
r_YMR229C_peptide_translation | 6922 H2O + 3461 ATP + 3461 GTP + 97 Ala-tRNA(Ala) + 66 Arg-tRNA(Arg) + 83 Asn-tRNA(Asn) + 128 Asp-tRNA(Asp) + 12 Cys-tRNA(Cys) + 43 Gln-tRNA(Gln) + 144 Glu-tRNA(Glu) + 88 Gly-tRNA(Gly) + 31 His-tRNA(His) + 131 Ile-tRNA(Ile) + 159 Leu-tRNA(Leu) + 181 Lys-tRNA(Lys) + 13 Met-tRNA(Met) + 69 Phe-tRNA(Phe) + 50 Pro-tRNA(Pro) + 162 Ser-tRNA(Ser) + 98 Thr-tRNA(Thr) + 11 Trp-tRNA(Trp) + 34 Tyr-tRNA(Tyr) + 130 Val-tRNA(Val) → 6922 H+ + 6922 phosphate + 3461 ADP + 3461 GDP + 97 tRNA(Ala) + 66 tRNA(Arg) + 83 tRNA(Asn) + 128 tRNA(Asp) + 12 tRNA(Cys) + 43 tRNA(Gln) + 144 tRNA(Glu) + 88 tRNA(Gly) + 31 tRNA(His) + 131 tRNA(Ile) + 159 tRNA(Leu) + 181 tRNA(Lys) + 13 tRNA(Met) + 69 tRNA(Phe) + 50 tRNA(Pro) + 162 tRNA(Ser) + 98 tRNA(Thr) + 11 tRNA(Trp) + 34 tRNA(Tyr) + 130 tRNA(Val) + YMR229C_peptide | cytoplasm | - | - | -
r_YMR230W_peptide_translation | 426 H2O + 213 ATP + 213 GTP + 3 Ala-tRNA(Ala) + 6 Arg-tRNA(Arg) + 5 Asn-tRNA(Asn) + 2 Asp-tRNA(Asp) + 10 Gln-tRNA(Gln) + 10 Glu-tRNA(Glu) + 4 Gly-tRNA(Gly) + 3 His-tRNA(His) + 5 Ile-tRNA(Ile) + 9 Leu-tRNA(Leu) + 9 Lys-tRNA(Lys) + 3 Met-tRNA(Met) + 3 Phe-tRNA(Phe) + 5 Pro-tRNA(Pro) + 4 Ser-tRNA(Ser) + 6 Thr-tRNA(Thr) + Trp-tRNA(Trp) + 11 Tyr-tRNA(Tyr) + 7 Val-tRNA(Val) → 426 H+ + 426 phosphate + 213 ADP + 213 GDP + 3 tRNA(Ala) + 6 tRNA(Arg) + 5 tRNA(Asn) + 2 tRNA(Asp) + 10 tRNA(Gln) + 10 tRNA(Glu) + 4 tRNA(Gly) + 3 tRNA(His) + 5 tRNA(Ile) + 9 tRNA(Leu) + 9 tRNA(Lys) + 3 tRNA(Met) + 3 tRNA(Phe) + 5 tRNA(Pro) + 4 tRNA(Ser) + 6 tRNA(Thr) + tRNA(Trp) + 11 tRNA(Tyr) + 7 tRNA(Val) + YMR230W_peptide | cytoplasm | - | - | -
r_YMR242C_peptide_translation | 694 H2O + 347 ATP + 347 GTP + 12 Ala-tRNA(Ala) + 16 Arg-tRNA(Arg) + 5 Asn-tRNA(Asn) + 5 Asp-tRNA(Asp) + 7 Gln-tRNA(Gln) + 10 Glu-tRNA(Glu) + 4 Gly-tRNA(Gly) + 7 His-tRNA(His) + 10 Ile-tRNA(Ile) + 9 Leu-tRNA(Leu) + 19 Lys-tRNA(Lys) + 5 Met-tRNA(Met) + 10 Phe-tRNA(Phe) + 7 Pro-tRNA(Pro) + 12 Ser-tRNA(Ser) + 9 Thr-tRNA(Thr) + 2 Trp-tRNA(Trp) + 9 Tyr-tRNA(Tyr) + 15 Val-tRNA(Val) → 694 H+ + 694 phosphate + 347 ADP + 347 GDP + 12 tRNA(Ala) + 16 tRNA(Arg) + 5 tRNA(Asn) + 5 tRNA(Asp) + 7 tRNA(Gln) + 10 tRNA(Glu) + 4 tRNA(Gly) + 7 tRNA(His) + 10 tRNA(Ile) + 9 tRNA(Leu) + 19 tRNA(Lys) + 5 tRNA(Met) + 10 tRNA(Phe) + 7 tRNA(Pro) + 12 tRNA(Ser) + 9 tRNA(Thr) + 2 tRNA(Trp) + 9 tRNA(Tyr) + 15 tRNA(Val) + YMR242C_peptide | cytoplasm | - | - | -
r_YMR285C_peptide_translation | 2066 H2O + 1033 ATP + 1033 GTP + 23 Ala-tRNA(Ala) + 26 Arg-tRNA(Arg) + 26 Asn-tRNA(Asn) + 35 Asp-tRNA(Asp) + 10 Cys-tRNA(Cys) + 21 Gln-tRNA(Gln) + 39 Glu-tRNA(Glu) + 30 Gly-tRNA(Gly) + 19 His-tRNA(His) + 18 Ile-tRNA(Ile) + 42 Leu-tRNA(Leu) + 50 Lys-tRNA(Lys) + 15 Met-tRNA(Met) + 24 Phe-tRNA(Phe) + 24 Pro-tRNA(Pro) + 33 Ser-tRNA(Ser) + 21 Thr-tRNA(Thr) + 8 Trp-tRNA(Trp) + 19 Tyr-tRNA(Tyr) + 33 Val-tRNA(Val) → 2066 H+ + 2066 phosphate + 1033 ADP + 1033 GDP + 23 tRNA(Ala) + 26 tRNA(Arg) + 26 tRNA(Asn) + 35 tRNA(Asp) + 10 tRNA(Cys) + 21 tRNA(Gln) + 39 tRNA(Glu) + 30 tRNA(Gly) + 19 tRNA(His) + 18 tRNA(Ile) + 42 tRNA(Leu) + 50 tRNA(Lys) + 15 tRNA(Met) + 24 tRNA(Phe) + 24 tRNA(Pro) + 33 tRNA(Ser) + 21 tRNA(Thr) + 8 tRNA(Trp) + 19 tRNA(Tyr) + 33 tRNA(Val) + YMR285C_peptide | cytoplasm | - | - | -
r_YMR290C_peptide_translation | 2026 H2O + 1013 ATP + 1013 GTP + 34 Ala-tRNA(Ala) + 28 Arg-tRNA(Arg) + 23 Asn-tRNA(Asn) + 24 Asp-tRNA(Asp) + 5 Cys-tRNA(Cys) + 22 Gln-tRNA(Gln) + 33 Glu-tRNA(Glu) + 31 Gly-tRNA(Gly) + 8 His-tRNA(His) + 34 Ile-tRNA(Ile) + 53 Leu-tRNA(Leu) + 45 Lys-tRNA(Lys) + 10 Met-tRNA(Met) + 24 Phe-tRNA(Phe) + 26 Pro-tRNA(Pro) + 29 Ser-tRNA(Ser) + 35 Thr-tRNA(Thr) + Trp-tRNA(Trp) + 14 Tyr-tRNA(Tyr) + 27 Val-tRNA(Val) → 2026 H+ + 2026 phosphate + 1013 ADP + 1013 GDP + 34 tRNA(Ala) + 28 tRNA(Arg) + 23 tRNA(Asn) + 24 tRNA(Asp) + 5 tRNA(Cys) + 22 tRNA(Gln) + 33 tRNA(Glu) + 31 tRNA(Gly) + 8 tRNA(His) + 34 tRNA(Ile) + 53 tRNA(Leu) + 45 tRNA(Lys) + 10 tRNA(Met) + 24 tRNA(Phe) + 26 tRNA(Pro) + 29 tRNA(Ser) + 35 tRNA(Thr) + tRNA(Trp) + 14 tRNA(Tyr) + 27 tRNA(Val) + YMR290C_peptide | cytoplasm | - | - | -
r_YMR314W_peptide_translation | 942 H2O + 471 ATP + 471 GTP + 20 Ala-tRNA(Ala) + 12 Arg-tRNA(Arg) + 11 Asn-tRNA(Asn) + 14 Asp-tRNA(Asp) + 3 Cys-tRNA(Cys) + 10 Gln-tRNA(Gln) + 12 Glu-tRNA(Glu) + 21 Gly-tRNA(Gly) + 4 His-tRNA(His) + 14 Ile-tRNA(Ile) + 26 Leu-tRNA(Leu) + 14 Lys-tRNA(Lys) + 3 Met-tRNA(Met) + 7 Phe-tRNA(Phe) + 6 Pro-tRNA(Pro) + 17 Ser-tRNA(Ser) + 14 Thr-tRNA(Thr) + 12 Tyr-tRNA(Tyr) + 15 Val-tRNA(Val) → 942 H+ + 942 phosphate + 471 ADP + 471 GDP + 20 tRNA(Ala) + 12 tRNA(Arg) + 11 tRNA(Asn) + 14 tRNA(Asp) + 3 tRNA(Cys) + 10 tRNA(Gln) + 12 tRNA(Glu) + 21 tRNA(Gly) + 4 tRNA(His) + 14 tRNA(Ile) + 26 tRNA(Leu) + 14 tRNA(Lys) + 3 tRNA(Met) + 7 tRNA(Phe) + 6 tRNA(Pro) + 17 tRNA(Ser) + 14 tRNA(Thr) + 12 tRNA(Tyr) + 15 tRNA(Val) + YMR314W_peptide | cytoplasm | - | - | -
r_YNL002C_peptide_translation | 1294 H2O + 647 ATP + 647 GTP + 21 Ala-tRNA(Ala) + 25 Arg-tRNA(Arg) + 21 Asn-tRNA(Asn) + 13 Asp-tRNA(Asp) + 2 Cys-tRNA(Cys) + 10 Gln-tRNA(Gln) + 34 Glu-tRNA(Glu) + 14 Gly-tRNA(Gly) + 4 His-tRNA(His) + 29 Ile-tRNA(Ile) + 30 Leu-tRNA(Leu) + 33 Lys-tRNA(Lys) + 3 Met-tRNA(Met) + 11 Phe-tRNA(Phe) + 10 Pro-tRNA(Pro) + 22 Ser-tRNA(Ser) + 16 Thr-tRNA(Thr) + 4 Tyr-tRNA(Tyr) + 21 Val-tRNA(Val) → 1294 H+ + 1294 phosphate + 647 ADP + 647 GDP + 21 tRNA(Ala) + 25 tRNA(Arg) + 21 tRNA(Asn) + 13 tRNA(Asp) + 2 tRNA(Cys) + 10 tRNA(Gln) + 34 tRNA(Glu) + 14 tRNA(Gly) + 4 tRNA(His) + 29 tRNA(Ile) + 30 tRNA(Leu) + 33 tRNA(Lys) + 3 tRNA(Met) + 11 tRNA(Phe) + 10 tRNA(Pro) + 22 tRNA(Ser) + 16 tRNA(Thr) + 4 tRNA(Tyr) + 21 tRNA(Val) + YNL002C_peptide | cytoplasm | - | - | -
r_YNL061W_peptide_translation | 2478 H2O + 1239 ATP + 1239 GTP + 52 Ala-tRNA(Ala) + 33 Arg-tRNA(Arg) + 28 Asn-tRNA(Asn) + 49 Asp-tRNA(Asp) + 7 Cys-tRNA(Cys) + 19 Gln-tRNA(Gln) + 73 Glu-tRNA(Glu) + 31 Gly-tRNA(Gly) + 10 His-tRNA(His) + 31 Ile-tRNA(Ile) + 48 Leu-tRNA(Leu) + 57 Lys-tRNA(Lys) + 12 Met-tRNA(Met) + 26 Phe-tRNA(Phe) + 27 Pro-tRNA(Pro) + 35 Ser-tRNA(Ser) + 31 Thr-tRNA(Thr) + Trp-tRNA(Trp) + 16 Tyr-tRNA(Tyr) + 33 Val-tRNA(Val) → 2478 H+ + 2478 phosphate + 1239 ADP + 1239 GDP + 52 tRNA(Ala) + 33 tRNA(Arg) + 28 tRNA(Asn) + 49 tRNA(Asp) + 7 tRNA(Cys) + 19 tRNA(Gln) + 73 tRNA(Glu) + 31 tRNA(Gly) + 10 tRNA(His) + 31 tRNA(Ile) + 48 tRNA(Leu) + 57 tRNA(Lys) + 12 tRNA(Met) + 26 tRNA(Phe) + 27 tRNA(Pro) + 35 tRNA(Ser) + 31 tRNA(Thr) + tRNA(Trp) + 16 tRNA(Tyr) + 33 tRNA(Val) + YNL061W_peptide | cytoplasm | - | - | -
r_YNL067W_peptide_translation | 770 H2O + 385 ATP + 385 GTP + 7 Ala-tRNA(Ala) + 11 Arg-tRNA(Arg) + 13 Asn-tRNA(Asn) + 12 Asp-tRNA(Asp) + Cys-tRNA(Cys) + 7 Gln-tRNA(Gln) + 9 Glu-tRNA(Glu) + 12 Gly-tRNA(Gly) + 5 His-tRNA(His) + 18 Ile-tRNA(Ile) + 9 Leu-tRNA(Leu) + 20 Lys-tRNA(Lys) + 5 Met-tRNA(Met) + 7 Phe-tRNA(Phe) + 4 Pro-tRNA(Pro) + 8 Ser-tRNA(Ser) + 11 Thr-tRNA(Thr) + 6 Tyr-tRNA(Tyr) + 27 Val-tRNA(Val) → 770 H+ + 770 phosphate + 385 ADP + 385 GDP + 7 tRNA(Ala) + 11 tRNA(Arg) + 13 tRNA(Asn) + 12 tRNA(Asp) + tRNA(Cys) + 7 tRNA(Gln) + 9 tRNA(Glu) + 12 tRNA(Gly) + 5 tRNA(His) + 18 tRNA(Ile) + 9 tRNA(Leu) + 20 tRNA(Lys) + 5 tRNA(Met) + 7 tRNA(Phe) + 4 tRNA(Pro) + 8 tRNA(Ser) + 11 tRNA(Thr) + 6 tRNA(Tyr) + 27 tRNA(Val) + YNL067W_peptide | cytoplasm | - | - | -
r_YNL069C_peptide_translation | 798 H2O + 399 ATP + 399 GTP + 23 Ala-tRNA(Ala) + 17 Arg-tRNA(Arg) + 4 Asn-tRNA(Asn) + 7 Asp-tRNA(Asp) + 5 Gln-tRNA(Gln) + 8 Glu-tRNA(Glu) + 11 Gly-tRNA(Gly) + 4 His-tRNA(His) + 8 Ile-tRNA(Ile) + 17 Leu-tRNA(Leu) + 26 Lys-tRNA(Lys) + 3 Met-tRNA(Met) + 9 Phe-tRNA(Phe) + 8 Pro-tRNA(Pro) + 14 Ser-tRNA(Ser) + 8 Thr-tRNA(Thr) + Trp-tRNA(Trp) + 8 Tyr-tRNA(Tyr) + 18 Val-tRNA(Val) → 798 H+ + 798 phosphate + 399 ADP + 399 GDP + 23 tRNA(Ala) + 17 tRNA(Arg) + 4 tRNA(Asn) + 7 tRNA(Asp) + 5 tRNA(Gln) + 8 tRNA(Glu) + 11 tRNA(Gly) + 4 tRNA(His) + 8 tRNA(Ile) + 17 tRNA(Leu) + 26 tRNA(Lys) + 3 tRNA(Met) + 9 tRNA(Phe) + 8 tRNA(Pro) + 14 tRNA(Ser) + 8 tRNA(Thr) + tRNA(Trp) + 8 tRNA(Tyr) + 18 tRNA(Val) + YNL069C_peptide | cytoplasm | - | - | -
r_YNL075W_peptide_translation | 1166 H2O + 583 ATP + 583 GTP + 19 Ala-tRNA(Ala) + 27 Arg-tRNA(Arg) + 13 Asn-tRNA(Asn) + 19 Asp-tRNA(Asp) + 2 Cys-tRNA(Cys) + 17 Gln-tRNA(Gln) + 21 Glu-tRNA(Glu) + 13 Gly-tRNA(Gly) + 9 His-tRNA(His) + 15 Ile-tRNA(Ile) + 29 Leu-tRNA(Leu) + 18 Lys-tRNA(Lys) + 6 Met-tRNA(Met) + 13 Phe-tRNA(Phe) + 12 Pro-tRNA(Pro) + 15 Ser-tRNA(Ser) + 15 Thr-tRNA(Thr) + Trp-tRNA(Trp) + 7 Tyr-tRNA(Tyr) + 20 Val-tRNA(Val) → 1166 H+ + 1166 phosphate + 583 ADP + 583 GDP + 19 tRNA(Ala) + 27 tRNA(Arg) + 13 tRNA(Asn) + 19 tRNA(Asp) + 2 tRNA(Cys) + 17 tRNA(Gln) + 21 tRNA(Glu) + 13 tRNA(Gly) + 9 tRNA(His) + 15 tRNA(Ile) + 29 tRNA(Leu) + 18 tRNA(Lys) + 6 tRNA(Met) + 13 tRNA(Phe) + 12 tRNA(Pro) + 15 tRNA(Ser) + 15 tRNA(Thr) + tRNA(Trp) + 7 tRNA(Tyr) + 20 tRNA(Val) + YNL075W_peptide | cytoplasm | - | - | -
r_YNL096C_peptide_translation | 766 H2O + 383 ATP + 383 GTP + 9 Ala-tRNA(Ala) + 13 Arg-tRNA(Arg) + 3 Asn-tRNA(Asn) + 9 Asp-tRNA(Asp) + 13 Gln-tRNA(Gln) + 12 Glu-tRNA(Glu) + 6 Gly-tRNA(Gly) + 3 His-tRNA(His) + 12 Ile-tRNA(Ile) + 21 Leu-tRNA(Leu) + 20 Lys-tRNA(Lys) + 3 Met-tRNA(Met) + 7 Phe-tRNA(Phe) + 11 Pro-tRNA(Pro) + 16 Ser-tRNA(Ser) + 10 Thr-tRNA(Thr) + 4 Tyr-tRNA(Tyr) + 19 Val-tRNA(Val) → 766 H+ + 766 phosphate + 383 ADP + 383 GDP + 9 tRNA(Ala) + 13 tRNA(Arg) + 3 tRNA(Asn) + 9 tRNA(Asp) + 13 tRNA(Gln) + 12 tRNA(Glu) + 6 tRNA(Gly) + 3 tRNA(His) + 12 tRNA(Ile) + 21 tRNA(Leu) + 20 tRNA(Lys) + 3 tRNA(Met) + 7 tRNA(Phe) + 11 tRNA(Pro) + 16 tRNA(Ser) + 10 tRNA(Thr) + 4 tRNA(Tyr) + 19 tRNA(Val) + YNL096C_peptide | cytoplasm | - | - | -
r_YNL110C_peptide_translation | 886 H2O + 443 ATP + 443 GTP + 10 Ala-tRNA(Ala) + 8 Arg-tRNA(Arg) + 8 Asn-tRNA(Asn) + 10 Asp-tRNA(Asp) + 9 Gln-tRNA(Gln) + 28 Glu-tRNA(Glu) + 11 Gly-tRNA(Gly) + 6 His-tRNA(His) + 10 Ile-tRNA(Ile) + 19 Leu-tRNA(Leu) + 38 Lys-tRNA(Lys) + 6 Met-tRNA(Met) + 6 Phe-tRNA(Phe) + 6 Pro-tRNA(Pro) + 17 Ser-tRNA(Ser) + 11 Thr-tRNA(Thr) + Trp-tRNA(Trp) + 7 Tyr-tRNA(Tyr) + 10 Val-tRNA(Val) → 886 H+ + 886 phosphate + 443 ADP + 443 GDP + 10 tRNA(Ala) + 8 tRNA(Arg) + 8 tRNA(Asn) + 10 tRNA(Asp) + 9 tRNA(Gln) + 28 tRNA(Glu) + 11 tRNA(Gly) + 6 tRNA(His) + 10 tRNA(Ile) + 19 tRNA(Leu) + 38 tRNA(Lys) + 6 tRNA(Met) + 6 tRNA(Phe) + 6 tRNA(Pro) + 17 tRNA(Ser) + 11 tRNA(Thr) + tRNA(Trp) + 7 tRNA(Tyr) + 10 tRNA(Val) + YNL110C_peptide | cytoplasm | - | - | -
r_YNL112W_peptide_translation | 2190 H2O + 1095 ATP + 1095 GTP + 28 Ala-tRNA(Ala) + 48 Arg-tRNA(Arg) + 29 Asn-tRNA(Asn) + 37 Asp-tRNA(Asp) + 5 Cys-tRNA(Cys) + 26 Gln-tRNA(Gln) + 31 Glu-tRNA(Glu) + 68 Gly-tRNA(Gly) + 8 His-tRNA(His) + 36 Ile-tRNA(Ile) + 34 Leu-tRNA(Leu) + 27 Lys-tRNA(Lys) + 13 Met-tRNA(Met) + 15 Phe-tRNA(Phe) + 27 Pro-tRNA(Pro) + 29 Ser-tRNA(Ser) + 27 Thr-tRNA(Thr) + 7 Trp-tRNA(Trp) + 25 Tyr-tRNA(Tyr) + 27 Val-tRNA(Val) → 2190 H+ + 2190 phosphate + 1095 ADP + 1095 GDP + 28 tRNA(Ala) + 48 tRNA(Arg) + 29 tRNA(Asn) + 37 tRNA(Asp) + 5 tRNA(Cys) + 26 tRNA(Gln) + 31 tRNA(Glu) + 68 tRNA(Gly) + 8 tRNA(His) + 36 tRNA(Ile) + 34 tRNA(Leu) + 27 tRNA(Lys) + 13 tRNA(Met) + 15 tRNA(Phe) + 27 tRNA(Pro) + 29 tRNA(Ser) + 27 tRNA(Thr) + 7 tRNA(Trp) + 25 tRNA(Tyr) + 27 tRNA(Val) + YNL112W_peptide | cytoplasm | - | - | -
r_YNL162W_peptide_translation | 430 H2O + 215 ATP + 215 GTP + 6 Ala-tRNA(Ala) + 8 Arg-tRNA(Arg) + Asn-tRNA(Asn) + Asp-tRNA(Asp) + 5 Cys-tRNA(Cys) + 9 Gln-tRNA(Gln) + 3 Glu-tRNA(Glu) + 9 Gly-tRNA(Gly) + 4 His-tRNA(His) + 7 Leu-tRNA(Leu) + 23 Lys-tRNA(Lys) + 2 Met-tRNA(Met) + 5 Phe-tRNA(Phe) + 2 Pro-tRNA(Pro) + 2 Ser-tRNA(Ser) + 10 Thr-tRNA(Thr) + 3 Tyr-tRNA(Tyr) + 7 Val-tRNA(Val) → 430 H+ + 430 phosphate + 215 ADP + 215 GDP + 6 tRNA(Ala) + 8 tRNA(Arg) + tRNA(Asn) + tRNA(Asp) + 5 tRNA(Cys) + 9 tRNA(Gln) + 3 tRNA(Glu) + 9 tRNA(Gly) + 4 tRNA(His) + 7 tRNA(Leu) + 23 tRNA(Lys) + 2 tRNA(Met) + 5 tRNA(Phe) + 2 tRNA(Pro) + 2 tRNA(Ser) + 10 tRNA(Thr) + 3 tRNA(Tyr) + 7 tRNA(Val) + YNL162W_peptide | cytoplasm | - | - | -
r_YNL163C_peptide_translation | 4446 H2O + 2223 ATP + 2223 GTP + 61 Ala-tRNA(Ala) + 54 Arg-tRNA(Arg) + 48 Asn-tRNA(Asn) + 71 Asp-tRNA(Asp) + 17 Cys-tRNA(Cys) + 42 Gln-tRNA(Gln) + 102 Glu-tRNA(Glu) + 61 Gly-tRNA(Gly) + 21 His-tRNA(His) + 76 Ile-tRNA(Ile) + 115 Leu-tRNA(Leu) + 71 Lys-tRNA(Lys) + 25 Met-tRNA(Met) + 42 Phe-tRNA(Phe) + 51 Pro-tRNA(Pro) + 92 Ser-tRNA(Ser) + 52 Thr-tRNA(Thr) + 9 Trp-tRNA(Trp) + 22 Tyr-tRNA(Tyr) + 79 Val-tRNA(Val) → 4446 H+ + 4446 phosphate + 2223 ADP + 2223 GDP + 61 tRNA(Ala) + 54 tRNA(Arg) + 48 tRNA(Asn) + 71 tRNA(Asp) + 17 tRNA(Cys) + 42 tRNA(Gln) + 102 tRNA(Glu) + 61 tRNA(Gly) + 21 tRNA(His) + 76 tRNA(Ile) + 115 tRNA(Leu) + 71 tRNA(Lys) + 25 tRNA(Met) + 42 tRNA(Phe) + 51 tRNA(Pro) + 92 tRNA(Ser) + 52 tRNA(Thr) + 9 tRNA(Trp) + 22 tRNA(Tyr) + 79 tRNA(Val) + YNL163C_peptide | cytoplasm | - | - | -
r_YNL178W_peptide_translation | 966 H2O + 483 ATP + 483 GTP + 28 Ala-tRNA(Ala) + 20 Arg-tRNA(Arg) + 5 Asn-tRNA(Asn) + 9 Asp-tRNA(Asp) + Cys-tRNA(Cys) + 7 Gln-tRNA(Gln) + 22 Glu-tRNA(Glu) + 17 Gly-tRNA(Gly) + 2 His-tRNA(His) + 13 Ile-tRNA(Ile) + 19 Leu-tRNA(Leu) + 18 Lys-tRNA(Lys) + 7 Met-tRNA(Met) + 8 Phe-tRNA(Phe) + 11 Pro-tRNA(Pro) + 9 Ser-tRNA(Ser) + 13 Thr-tRNA(Thr) + 7 Tyr-tRNA(Tyr) + 25 Val-tRNA(Val) → 966 H+ + 966 phosphate + 483 ADP + 483 GDP + 28 tRNA(Ala) + 20 tRNA(Arg) + 5 tRNA(Asn) + 9 tRNA(Asp) + tRNA(Cys) + 7 tRNA(Gln) + 22 tRNA(Glu) + 17 tRNA(Gly) + 2 tRNA(His) + 13 tRNA(Ile) + 19 tRNA(Leu) + 18 tRNA(Lys) + 7 tRNA(Met) + 8 tRNA(Phe) + 11 tRNA(Pro) + 9 tRNA(Ser) + 13 tRNA(Thr) + 7 tRNA(Tyr) + 25 tRNA(Val) + YNL178W_peptide | cytoplasm | - | - | -
r_YNL182C_peptide_translation | 2226 H2O + 1113 ATP + 1113 GTP + 25 Ala-tRNA(Ala) + 15 Arg-tRNA(Arg) + 42 Asn-tRNA(Asn) + 31 Asp-tRNA(Asp) + 10 Cys-tRNA(Cys) + 31 Gln-tRNA(Gln) + 34 Glu-tRNA(Glu) + 33 Gly-tRNA(Gly) + 12 His-tRNA(His) + 41 Ile-tRNA(Ile) + 62 Leu-tRNA(Leu) + 37 Lys-tRNA(Lys) + 8 Met-tRNA(Met) + 17 Phe-tRNA(Phe) + 17 Pro-tRNA(Pro) + 48 Ser-tRNA(Ser) + 36 Thr-tRNA(Thr) + 3 Trp-tRNA(Trp) + 18 Tyr-tRNA(Tyr) + 36 Val-tRNA(Val) → 2226 H+ + 2226 phosphate + 1113 ADP + 1113 GDP + 25 tRNA(Ala) + 15 tRNA(Arg) + 42 tRNA(Asn) + 31 tRNA(Asp) + 10 tRNA(Cys) + 31 tRNA(Gln) + 34 tRNA(Glu) + 33 tRNA(Gly) + 12 tRNA(His) + 41 tRNA(Ile) + 62 tRNA(Leu) + 37 tRNA(Lys) + 8 tRNA(Met) + 17 tRNA(Phe) + 17 tRNA(Pro) + 48 tRNA(Ser) + 36 tRNA(Thr) + 3 tRNA(Trp) + 18 tRNA(Tyr) + 36 tRNA(Val) + YNL182C_peptide | cytoplasm | - | - | -
r_YNL224C_peptide_translation | 3074 H2O + 1537 ATP + 1537 GTP + 34 Ala-tRNA(Ala) + 44 Arg-tRNA(Arg) + 50 Asn-tRNA(Asn) + 63 Asp-tRNA(Asp) + 3 Cys-tRNA(Cys) + 20 Gln-tRNA(Gln) + 72 Glu-tRNA(Glu) + 51 Gly-tRNA(Gly) + 19 His-tRNA(His) + 49 Ile-tRNA(Ile) + 50 Leu-tRNA(Leu) + 68 Lys-tRNA(Lys) + 16 Met-tRNA(Met) + 29 Phe-tRNA(Phe) + 36 Pro-tRNA(Pro) + 71 Ser-tRNA(Ser) + 33 Thr-tRNA(Thr) + 4 Trp-tRNA(Trp) + 24 Tyr-tRNA(Tyr) + 32 Val-tRNA(Val) → 3074 H+ + 3074 phosphate + 1537 ADP + 1537 GDP + 34 tRNA(Ala) + 44 tRNA(Arg) + 50 tRNA(Asn) + 63 tRNA(Asp) + 3 tRNA(Cys) + 20 tRNA(Gln) + 72 tRNA(Glu) + 51 tRNA(Gly) + 19 tRNA(His) + 49 tRNA(Ile) + 50 tRNA(Leu) + 68 tRNA(Lys) + 16 tRNA(Met) + 29 tRNA(Phe) + 36 tRNA(Pro) + 71 tRNA(Ser) + 33 tRNA(Thr) + 4 tRNA(Trp) + 24 tRNA(Tyr) + 32 tRNA(Val) + YNL224C_peptide | cytoplasm | - | - | -
r_YNL227C_peptide_translation | 2366 H2O + 1183 ATP + 1183 GTP + 33 Ala-tRNA(Ala) + 24 Arg-tRNA(Arg) + 40 Asn-tRNA(Asn) + 51 Asp-tRNA(Asp) + 6 Cys-tRNA(Cys) + 19 Gln-tRNA(Gln) + 64 Glu-tRNA(Glu) + 18 Gly-tRNA(Gly) + 10 His-tRNA(His) + 24 Ile-tRNA(Ile) + 45 Leu-tRNA(Leu) + 83 Lys-tRNA(Lys) + 8 Met-tRNA(Met) + 23 Phe-tRNA(Phe) + 11 Pro-tRNA(Pro) + 42 Ser-tRNA(Ser) + 33 Thr-tRNA(Thr) + 6 Trp-tRNA(Trp) + 24 Tyr-tRNA(Tyr) + 27 Val-tRNA(Val) → 2366 H+ + 2366 phosphate + 1183 ADP + 1183 GDP + 33 tRNA(Ala) + 24 tRNA(Arg) + 40 tRNA(Asn) + 51 tRNA(Asp) + 6 tRNA(Cys) + 19 tRNA(Gln) + 64 tRNA(Glu) + 18 tRNA(Gly) + 10 tRNA(His) + 24 tRNA(Ile) + 45 tRNA(Leu) + 83 tRNA(Lys) + 8 tRNA(Met) + 23 tRNA(Phe) + 11 tRNA(Pro) + 42 tRNA(Ser) + 33 tRNA(Thr) + 6 tRNA(Trp) + 24 tRNA(Tyr) + 27 tRNA(Val) + YNL227C_peptide | cytoplasm | - | - | -
r_YNL301C_peptide_translation | 750 H2O + 375 ATP + 375 GTP + 20 Ala-tRNA(Ala) + 22 Arg-tRNA(Arg) + 6 Asn-tRNA(Asn) + 6 Asp-tRNA(Asp) + Cys-tRNA(Cys) + 4 Gln-tRNA(Gln) + 5 Glu-tRNA(Glu) + 15 Gly-tRNA(Gly) + 5 His-tRNA(His) + 8 Ile-tRNA(Ile) + 15 Leu-tRNA(Leu) + 19 Lys-tRNA(Lys) + 3 Met-tRNA(Met) + 9 Phe-tRNA(Phe) + 9 Pro-tRNA(Pro) + 9 Ser-tRNA(Ser) + 13 Thr-tRNA(Thr) + 2 Tyr-tRNA(Tyr) + 16 Val-tRNA(Val) → 750 H+ + 750 phosphate + 375 ADP + 375 GDP + 20 tRNA(Ala) + 22 tRNA(Arg) + 6 tRNA(Asn) + 6 tRNA(Asp) + tRNA(Cys) + 4 tRNA(Gln) + 5 tRNA(Glu) + 15 tRNA(Gly) + 5 tRNA(His) + 8 tRNA(Ile) + 15 tRNA(Leu) + 19 tRNA(Lys) + 3 tRNA(Met) + 9 tRNA(Phe) + 9 tRNA(Pro) + 9 tRNA(Ser) + 13 tRNA(Thr) + 2 tRNA(Tyr) + 16 tRNA(Val) + YNL301C_peptide | cytoplasm | - | - | -
r_YNL302C_peptide_translation | 582 H2O + 291 ATP + 291 GTP + 14 Ala-tRNA(Ala) + 12 Arg-tRNA(Arg) + 5 Asn-tRNA(Asn) + 8 Asp-tRNA(Asp) + 8 Gln-tRNA(Gln) + 9 Glu-tRNA(Glu) + 15 Gly-tRNA(Gly) + 2 His-tRNA(His) + 10 Ile-tRNA(Ile) + 8 Leu-tRNA(Leu) + 11 Lys-tRNA(Lys) + 4 Met-tRNA(Met) + 3 Phe-tRNA(Phe) + 5 Pro-tRNA(Pro) + 10 Ser-tRNA(Ser) + 2 Thr-tRNA(Thr) + Trp-tRNA(Trp) + 6 Tyr-tRNA(Tyr) + 12 Val-tRNA(Val) → 582 H+ + 582 phosphate + 291 ADP + 291 GDP + 14 tRNA(Ala) + 12 tRNA(Arg) + 5 tRNA(Asn) + 8 tRNA(Asp) + 8 tRNA(Gln) + 9 tRNA(Glu) + 15 tRNA(Gly) + 2 tRNA(His) + 10 tRNA(Ile) + 8 tRNA(Leu) + 11 tRNA(Lys) + 4 tRNA(Met) + 3 tRNA(Phe) + 5 tRNA(Pro) + 10 tRNA(Ser) + 2 tRNA(Thr) + tRNA(Trp) + 6 tRNA(Tyr) + 12 tRNA(Val) + YNL302C_peptide | cytoplasm | - | - | -
r_YNR038W_peptide_translation | 2522 H2O + 1261 ATP + 1261 GTP + 33 Ala-tRNA(Ala) + 22 Arg-tRNA(Arg) + 49 Asn-tRNA(Asn) + 34 Asp-tRNA(Asp) + 5 Cys-tRNA(Cys) + 29 Gln-tRNA(Gln) + 41 Glu-tRNA(Glu) + 22 Gly-tRNA(Gly) + 11 His-tRNA(His) + 49 Ile-tRNA(Ile) + 75 Leu-tRNA(Leu) + 45 Lys-tRNA(Lys) + 10 Met-tRNA(Met) + 22 Phe-tRNA(Phe) + 27 Pro-tRNA(Pro) + 68 Ser-tRNA(Ser) + 43 Thr-tRNA(Thr) + 2 Trp-tRNA(Trp) + 16 Tyr-tRNA(Tyr) + 27 Val-tRNA(Val) → 2522 H+ + 2522 phosphate + 1261 ADP + 1261 GDP + 33 tRNA(Ala) + 22 tRNA(Arg) + 49 tRNA(Asn) + 34 tRNA(Asp) + 5 tRNA(Cys) + 29 tRNA(Gln) + 41 tRNA(Glu) + 22 tRNA(Gly) + 11 tRNA(His) + 49 tRNA(Ile) + 75 tRNA(Leu) + 45 tRNA(Lys) + 10 tRNA(Met) + 22 tRNA(Phe) + 27 tRNA(Pro) + 68 tRNA(Ser) + 43 tRNA(Thr) + 2 tRNA(Trp) + 16 tRNA(Tyr) + 27 tRNA(Val) + YNR038W_peptide | cytoplasm | - | - | -
r_YNR053C_peptide_translation | 1950 H2O + 975 ATP + 975 GTP + 27 Ala-tRNA(Ala) + 34 Arg-tRNA(Arg) + 18 Asn-tRNA(Asn) + 28 Asp-tRNA(Asp) + 5 Cys-tRNA(Cys) + 20 Gln-tRNA(Gln) + 38 Glu-tRNA(Glu) + 31 Gly-tRNA(Gly) + 10 His-tRNA(His) + 30 Ile-tRNA(Ile) + 40 Leu-tRNA(Leu) + 53 Lys-tRNA(Lys) + 7 Met-tRNA(Met) + 16 Phe-tRNA(Phe) + 23 Pro-tRNA(Pro) + 31 Ser-tRNA(Ser) + 26 Thr-tRNA(Thr) + 8 Trp-tRNA(Trp) + 12 Tyr-tRNA(Tyr) + 30 Val-tRNA(Val) → 1950 H+ + 1950 phosphate + 975 ADP + 975 GDP + 27 tRNA(Ala) + 34 tRNA(Arg) + 18 tRNA(Asn) + 28 tRNA(Asp) + 5 tRNA(Cys) + 20 tRNA(Gln) + 38 tRNA(Glu) + 31 tRNA(Gly) + 10 tRNA(His) + 30 tRNA(Ile) + 40 tRNA(Leu) + 53 tRNA(Lys) + 7 tRNA(Met) + 16 tRNA(Phe) + 23 tRNA(Pro) + 31 tRNA(Ser) + 26 tRNA(Thr) + 8 tRNA(Trp) + 12 tRNA(Tyr) + 30 tRNA(Val) + YNR053C_peptide | cytoplasm | - | - | -
r_YNR054C_peptide_translation | 1270 H2O + 635 ATP + 635 GTP + 16 Ala-tRNA(Ala) + 17 Arg-tRNA(Arg) + 18 Asn-tRNA(Asn) + 23 Asp-tRNA(Asp) + Cys-tRNA(Cys) + 18 Gln-tRNA(Gln) + 37 Glu-tRNA(Glu) + 16 Gly-tRNA(Gly) + 5 His-tRNA(His) + 18 Ile-tRNA(Ile) + 20 Leu-tRNA(Leu) + 44 Lys-tRNA(Lys) + 6 Met-tRNA(Met) + 11 Phe-tRNA(Phe) + 7 Pro-tRNA(Pro) + 26 Ser-tRNA(Ser) + 12 Thr-tRNA(Thr) + 2 Trp-tRNA(Trp) + 6 Tyr-tRNA(Tyr) + 14 Val-tRNA(Val) → 1270 H+ + 1270 phosphate + 635 ADP + 635 GDP + 16 tRNA(Ala) + 17 tRNA(Arg) + 18 tRNA(Asn) + 23 tRNA(Asp) + tRNA(Cys) + 18 tRNA(Gln) + 37 tRNA(Glu) + 16 tRNA(Gly) + 5 tRNA(His) + 18 tRNA(Ile) + 20 tRNA(Leu) + 44 tRNA(Lys) + 6 tRNA(Met) + 11 tRNA(Phe) + 7 tRNA(Pro) + 26 tRNA(Ser) + 12 tRNA(Thr) + 2 tRNA(Trp) + 6 tRNA(Tyr) + 14 tRNA(Val) + YNR054C_peptide | cytoplasm | - | - | -
r_YOL010W_peptide_translation | 1474 H2O + 737 ATP + 737 GTP + 22 Ala-tRNA(Ala) + 16 Arg-tRNA(Arg) + 13 Asn-tRNA(Asn) + 15 Asp-tRNA(Asp) + 4 Cys-tRNA(Cys) + 9 Gln-tRNA(Gln) + 24 Glu-tRNA(Glu) + 33 Gly-tRNA(Gly) + 5 His-tRNA(His) + 40 Ile-tRNA(Ile) + 29 Leu-tRNA(Leu) + 29 Lys-tRNA(Lys) + 9 Met-tRNA(Met) + 13 Phe-tRNA(Phe) + 18 Pro-tRNA(Pro) + 31 Ser-tRNA(Ser) + 19 Thr-tRNA(Thr) + 4 Trp-tRNA(Trp) + 9 Tyr-tRNA(Tyr) + 26 Val-tRNA(Val) → 1474 H+ + 1474 phosphate + 737 ADP + 737 GDP + 22 tRNA(Ala) + 16 tRNA(Arg) + 13 tRNA(Asn) + 15 tRNA(Asp) + 4 tRNA(Cys) + 9 tRNA(Gln) + 24 tRNA(Glu) + 33 tRNA(Gly) + 5 tRNA(His) + 40 tRNA(Ile) + 29 tRNA(Leu) + 29 tRNA(Lys) + 9 tRNA(Met) + 13 tRNA(Phe) + 18 tRNA(Pro) + 31 tRNA(Ser) + 19 tRNA(Thr) + 4 tRNA(Trp) + 9 tRNA(Tyr) + 26 tRNA(Val) + YOL010W_peptide | cytoplasm | - | - | -
r_YOL038W_peptide_translation | 1022 H2O + 511 ATP + 511 GTP + 13 Ala-tRNA(Ala) + 16 Arg-tRNA(Arg) + 7 Asn-tRNA(Asn) + 13 Asp-tRNA(Asp) + 4 Cys-tRNA(Cys) + 16 Gln-tRNA(Gln) + 22 Glu-tRNA(Glu) + 15 Gly-tRNA(Gly) + 4 His-tRNA(His) + 14 Ile-tRNA(Ile) + 18 Leu-tRNA(Leu) + 19 Lys-tRNA(Lys) + 2 Met-tRNA(Met) + 6 Phe-tRNA(Phe) + 10 Pro-tRNA(Pro) + 23 Ser-tRNA(Ser) + 17 Thr-tRNA(Thr) + Trp-tRNA(Trp) + 9 Tyr-tRNA(Tyr) + 26 Val-tRNA(Val) → 1022 H+ + 1022 phosphate + 511 ADP + 511 GDP + 13 tRNA(Ala) + 16 tRNA(Arg) + 7 tRNA(Asn) + 13 tRNA(Asp) + 4 tRNA(Cys) + 16 tRNA(Gln) + 22 tRNA(Glu) + 15 tRNA(Gly) + 4 tRNA(His) + 14 tRNA(Ile) + 18 tRNA(Leu) + 19 tRNA(Lys) + 2 tRNA(Met) + 6 tRNA(Phe) + 10 tRNA(Pro) + 23 tRNA(Ser) + 17 tRNA(Thr) + tRNA(Trp) + 9 tRNA(Tyr) + 26 tRNA(Val) + YOL038W_peptide | cytoplasm | - | - | -
r_YOL039W_peptide_translation | 430 H2O + 215 ATP + 215 GTP + 22 Ala-tRNA(Ala) + 3 Asn-tRNA(Asn) + 8 Asp-tRNA(Asp) + 16 Glu-tRNA(Glu) + 10 Gly-tRNA(Gly) + 5 Ile-tRNA(Ile) + 10 Leu-tRNA(Leu) + 7 Lys-tRNA(Lys) + 3 Met-tRNA(Met) + 2 Phe-tRNA(Phe) + 3 Pro-tRNA(Pro) + 8 Ser-tRNA(Ser) + 3 Thr-tRNA(Thr) + 2 Tyr-tRNA(Tyr) + 5 Val-tRNA(Val) → 430 H+ + 430 phosphate + 215 ADP + 215 GDP + 22 tRNA(Ala) + 3 tRNA(Asn) + 8 tRNA(Asp) + 16 tRNA(Glu) + 10 tRNA(Gly) + 5 tRNA(Ile) + 10 tRNA(Leu) + 7 tRNA(Lys) + 3 tRNA(Met) + 2 tRNA(Phe) + 3 tRNA(Pro) + 8 tRNA(Ser) + 3 tRNA(Thr) + 2 tRNA(Tyr) + 5 tRNA(Val) + YOL039W_peptide | cytoplasm | - | - | -
r_YOL040C_peptide_translation | 574 H2O + 287 ATP + 287 GTP + 14 Ala-tRNA(Ala) + 14 Arg-tRNA(Arg) + 5 Asn-tRNA(Asn) + 2 Asp-tRNA(Asp) + 2 Gln-tRNA(Gln) + 9 Glu-tRNA(Glu) + 10 Gly-tRNA(Gly) + 4 His-tRNA(His) + 7 Ile-tRNA(Ile) + 9 Leu-tRNA(Leu) + 12 Lys-tRNA(Lys) + 9 Met-tRNA(Met) + 7 Phe-tRNA(Phe) + 9 Pro-tRNA(Pro) + 7 Ser-tRNA(Ser) + 8 Thr-tRNA(Thr) + 4 Tyr-tRNA(Tyr) + 11 Val-tRNA(Val) → 574 H+ + 574 phosphate + 287 ADP + 287 GDP + 14 tRNA(Ala) + 14 tRNA(Arg) + 5 tRNA(Asn) + 2 tRNA(Asp) + 2 tRNA(Gln) + 9 tRNA(Glu) + 10 tRNA(Gly) + 4 tRNA(His) + 7 tRNA(Ile) + 9 tRNA(Leu) + 12 tRNA(Lys) + 9 tRNA(Met) + 7 tRNA(Phe) + 9 tRNA(Pro) + 7 tRNA(Ser) + 8 tRNA(Thr) + 4 tRNA(Tyr) + 11 tRNA(Val) + YOL040C_peptide | cytoplasm | - | - | -
r_YOL041C_peptide_translation | 1842 H2O + 921 ATP + 921 GTP + 35 Ala-tRNA(Ala) + 27 Arg-tRNA(Arg) + 21 Asn-tRNA(Asn) + 29 Asp-tRNA(Asp) + 4 Cys-tRNA(Cys) + 13 Gln-tRNA(Gln) + 47 Glu-tRNA(Glu) + 20 Gly-tRNA(Gly) + 7 His-tRNA(His) + 24 Ile-tRNA(Ile) + 28 Leu-tRNA(Leu) + 70 Lys-tRNA(Lys) + 5 Met-tRNA(Met) + 18 Phe-tRNA(Phe) + 13 Pro-tRNA(Pro) + 38 Ser-tRNA(Ser) + 27 Thr-tRNA(Thr) + Trp-tRNA(Trp) + 7 Tyr-tRNA(Tyr) + 26 Val-tRNA(Val) → 1842 H+ + 1842 phosphate + 921 ADP + 921 GDP + 35 tRNA(Ala) + 27 tRNA(Arg) + 21 tRNA(Asn) + 29 tRNA(Asp) + 4 tRNA(Cys) + 13 tRNA(Gln) + 47 tRNA(Glu) + 20 tRNA(Gly) + 7 tRNA(His) + 24 tRNA(Ile) + 28 tRNA(Leu) + 70 tRNA(Lys) + 5 tRNA(Met) + 18 tRNA(Phe) + 13 tRNA(Pro) + 38 tRNA(Ser) + 27 tRNA(Thr) + tRNA(Trp) + 7 tRNA(Tyr) + 26 tRNA(Val) + YOL041C_peptide | cytoplasm | - | - | -
r_YOL077C_peptide_translation | 1170 H2O + 585 ATP + 585 GTP + 15 Ala-tRNA(Ala) + 16 Arg-tRNA(Arg) + 19 Asn-tRNA(Asn) + 14 Asp-tRNA(Asp) + 2 Cys-tRNA(Cys) + 14 Gln-tRNA(Gln) + 22 Glu-tRNA(Glu) + 13 Gly-tRNA(Gly) + 9 His-tRNA(His) + 18 Ile-tRNA(Ile) + 28 Leu-tRNA(Leu) + 29 Lys-tRNA(Lys) + 6 Met-tRNA(Met) + 13 Phe-tRNA(Phe) + 14 Pro-tRNA(Pro) + 23 Ser-tRNA(Ser) + 8 Thr-tRNA(Thr) + 2 Trp-tRNA(Trp) + 10 Tyr-tRNA(Tyr) + 17 Val-tRNA(Val) → 1170 H+ + 1170 phosphate + 585 ADP + 585 GDP + 15 tRNA(Ala) + 16 tRNA(Arg) + 19 tRNA(Asn) + 14 tRNA(Asp) + 2 tRNA(Cys) + 14 tRNA(Gln) + 22 tRNA(Glu) + 13 tRNA(Gly) + 9 tRNA(His) + 18 tRNA(Ile) + 28 tRNA(Leu) + 29 tRNA(Lys) + 6 tRNA(Met) + 13 tRNA(Phe) + 14 tRNA(Pro) + 23 tRNA(Ser) + 8 tRNA(Thr) + 2 tRNA(Trp) + 10 tRNA(Tyr) + 17 tRNA(Val) + YOL077C_peptide | cytoplasm | - | - | -
r_YOL120C_peptide_translation | 750 H2O + 375 ATP + 375 GTP + 20 Ala-tRNA(Ala) + 22 Arg-tRNA(Arg) + 6 Asn-tRNA(Asn) + 6 Asp-tRNA(Asp) + Cys-tRNA(Cys) + 4 Gln-tRNA(Gln) + 5 Glu-tRNA(Glu) + 15 Gly-tRNA(Gly) + 5 His-tRNA(His) + 8 Ile-tRNA(Ile) + 15 Leu-tRNA(Leu) + 19 Lys-tRNA(Lys) + 3 Met-tRNA(Met) + 9 Phe-tRNA(Phe) + 9 Pro-tRNA(Pro) + 9 Ser-tRNA(Ser) + 13 Thr-tRNA(Thr) + 2 Tyr-tRNA(Tyr) + 16 Val-tRNA(Val) → 750 H+ + 750 phosphate + 375 ADP + 375 GDP + 20 tRNA(Ala) + 22 tRNA(Arg) + 6 tRNA(Asn) + 6 tRNA(Asp) + tRNA(Cys) + 4 tRNA(Gln) + 5 tRNA(Glu) + 15 tRNA(Gly) + 5 tRNA(His) + 8 tRNA(Ile) + 15 tRNA(Leu) + 19 tRNA(Lys) + 3 tRNA(Met) + 9 tRNA(Phe) + 9 tRNA(Pro) + 9 tRNA(Ser) + 13 tRNA(Thr) + 2 tRNA(Tyr) + 16 tRNA(Val) + YOL120C_peptide | cytoplasm | - | - | -
r_YOL121C_peptide_translation | 582 H2O + 291 ATP + 291 GTP + 13 Ala-tRNA(Ala) + 12 Arg-tRNA(Arg) + 5 Asn-tRNA(Asn) + 8 Asp-tRNA(Asp) + 8 Gln-tRNA(Gln) + 9 Glu-tRNA(Glu) + 15 Gly-tRNA(Gly) + 2 His-tRNA(His) + 10 Ile-tRNA(Ile) + 8 Leu-tRNA(Leu) + 11 Lys-tRNA(Lys) + 4 Met-tRNA(Met) + 3 Phe-tRNA(Phe) + 6 Pro-tRNA(Pro) + 10 Ser-tRNA(Ser) + 2 Thr-tRNA(Thr) + Trp-tRNA(Trp) + 6 Tyr-tRNA(Tyr) + 12 Val-tRNA(Val) → 582 H+ + 582 phosphate + 291 ADP + 291 GDP + 13 tRNA(Ala) + 12 tRNA(Arg) + 5 tRNA(Asn) + 8 tRNA(Asp) + 8 tRNA(Gln) + 9 tRNA(Glu) + 15 tRNA(Gly) + 2 tRNA(His) + 10 tRNA(Ile) + 8 tRNA(Leu) + 11 tRNA(Lys) + 4 tRNA(Met) + 3 tRNA(Phe) + 6 tRNA(Pro) + 10 tRNA(Ser) + 2 tRNA(Thr) + tRNA(Trp) + 6 tRNA(Tyr) + 12 tRNA(Val) + YOL121C_peptide | cytoplasm | - | - | -
r_YOL127W_peptide_translation | 574 H2O + 287 ATP + 287 GTP + 19 Ala-tRNA(Ala) + 7 Arg-tRNA(Arg) + 7 Asn-tRNA(Asn) + 6 Asp-tRNA(Asp) + 3 Gln-tRNA(Gln) + 5 Glu-tRNA(Glu) + 5 Gly-tRNA(Gly) + His-tRNA(His) + 7 Ile-tRNA(Ile) + 11 Leu-tRNA(Leu) + 22 Lys-tRNA(Lys) + 4 Met-tRNA(Met) + 2 Phe-tRNA(Phe) + 6 Pro-tRNA(Pro) + 6 Ser-tRNA(Ser) + 10 Thr-tRNA(Thr) + 8 Tyr-tRNA(Tyr) + 14 Val-tRNA(Val) → 574 H+ + 574 phosphate + 287 ADP + 287 GDP + 19 tRNA(Ala) + 7 tRNA(Arg) + 7 tRNA(Asn) + 6 tRNA(Asp) + 3 tRNA(Gln) + 5 tRNA(Glu) + 5 tRNA(Gly) + tRNA(His) + 7 tRNA(Ile) + 11 tRNA(Leu) + 22 tRNA(Lys) + 4 tRNA(Met) + 2 tRNA(Phe) + 6 tRNA(Pro) + 6 tRNA(Ser) + 10 tRNA(Thr) + 8 tRNA(Tyr) + 14 tRNA(Val) + YOL127W_peptide | cytoplasm | - | - | -
r_YOL144W_peptide_translation | 1942 H2O + 971 ATP + 971 GTP + 18 Ala-tRNA(Ala) + 26 Arg-tRNA(Arg) + 43 Asn-tRNA(Asn) + 41 Asp-tRNA(Asp) + 4 Cys-tRNA(Cys) + 19 Gln-tRNA(Gln) + 51 Glu-tRNA(Glu) + 20 Gly-tRNA(Gly) + 11 His-tRNA(His) + 18 Ile-tRNA(Ile) + 36 Leu-tRNA(Leu) + 55 Lys-tRNA(Lys) + 11 Met-tRNA(Met) + 27 Phe-tRNA(Phe) + 14 Pro-tRNA(Pro) + 27 Ser-tRNA(Ser) + 20 Thr-tRNA(Thr) + 9 Trp-tRNA(Trp) + 9 Tyr-tRNA(Tyr) + 26 Val-tRNA(Val) → 1942 H+ + 1942 phosphate + 971 ADP + 971 GDP + 18 tRNA(Ala) + 26 tRNA(Arg) + 43 tRNA(Asn) + 41 tRNA(Asp) + 4 tRNA(Cys) + 19 tRNA(Gln) + 51 tRNA(Glu) + 20 tRNA(Gly) + 11 tRNA(His) + 18 tRNA(Ile) + 36 tRNA(Leu) + 55 tRNA(Lys) + 11 tRNA(Met) + 27 tRNA(Phe) + 14 tRNA(Pro) + 27 tRNA(Ser) + 20 tRNA(Thr) + 9 tRNA(Trp) + 9 tRNA(Tyr) + 26 tRNA(Val) + YOL144W_peptide | cytoplasm | - | - | -
r_YOR004W_peptide_translation | 1022 H2O + 511 ATP + 511 GTP + 14 Ala-tRNA(Ala) + 19 Arg-tRNA(Arg) + 17 Asn-tRNA(Asn) + 11 Asp-tRNA(Asp) + 5 Cys-tRNA(Cys) + 12 Gln-tRNA(Gln) + 15 Glu-tRNA(Glu) + 10 Gly-tRNA(Gly) + 5 His-tRNA(His) + 10 Ile-tRNA(Ile) + 20 Leu-tRNA(Leu) + 34 Lys-tRNA(Lys) + 5 Met-tRNA(Met) + 5 Phe-tRNA(Phe) + 13 Pro-tRNA(Pro) + 22 Ser-tRNA(Ser) + 13 Thr-tRNA(Thr) + 6 Tyr-tRNA(Tyr) + 19 Val-tRNA(Val) → 1022 H+ + 1022 phosphate + 511 ADP + 511 GDP + 14 tRNA(Ala) + 19 tRNA(Arg) + 17 tRNA(Asn) + 11 tRNA(Asp) + 5 tRNA(Cys) + 12 tRNA(Gln) + 15 tRNA(Glu) + 10 tRNA(Gly) + 5 tRNA(His) + 10 tRNA(Ile) + 20 tRNA(Leu) + 34 tRNA(Lys) + 5 tRNA(Met) + 5 tRNA(Phe) + 13 tRNA(Pro) + 22 tRNA(Ser) + 13 tRNA(Thr) + 6 tRNA(Tyr) + 19 tRNA(Val) + YOR004W_peptide | cytoplasm | - | - | -
r_YOR039W_peptide_translation | 1038 H2O + 519 ATP + 519 GTP + 7 Ala-tRNA(Ala) + 14 Arg-tRNA(Arg) + 5 Asn-tRNA(Asn) + 24 Asp-tRNA(Asp) + 6 Cys-tRNA(Cys) + 12 Gln-tRNA(Gln) + 15 Glu-tRNA(Glu) + 16 Gly-tRNA(Gly) + 7 His-tRNA(His) + 13 Ile-tRNA(Ile) + 26 Leu-tRNA(Leu) + 19 Lys-tRNA(Lys) + 9 Met-tRNA(Met) + 12 Phe-tRNA(Phe) + 11 Pro-tRNA(Pro) + 19 Ser-tRNA(Ser) + 11 Thr-tRNA(Thr) + 2 Trp-tRNA(Trp) + 14 Tyr-tRNA(Tyr) + 17 Val-tRNA(Val) → 1038 H+ + 1038 phosphate + 519 ADP + 519 GDP + 7 tRNA(Ala) + 14 tRNA(Arg) + 5 tRNA(Asn) + 24 tRNA(Asp) + 6 tRNA(Cys) + 12 tRNA(Gln) + 15 tRNA(Glu) + 16 tRNA(Gly) + 7 tRNA(His) + 13 tRNA(Ile) + 26 tRNA(Leu) + 19 tRNA(Lys) + 9 tRNA(Met) + 12 tRNA(Phe) + 11 tRNA(Pro) + 19 tRNA(Ser) + 11 tRNA(Thr) + 2 tRNA(Trp) + 14 tRNA(Tyr) + 17 tRNA(Val) + YOR039W_peptide | cytoplasm | - | - | -
r_YOR048C_peptide_translation | 4030 H2O + 2015 ATP + 2015 GTP + 58 Ala-tRNA(Ala) + 60 Arg-tRNA(Arg) + 83 Asn-tRNA(Asn) + 60 Asp-tRNA(Asp) + 10 Cys-tRNA(Cys) + 40 Gln-tRNA(Gln) + 77 Glu-tRNA(Glu) + 51 Gly-tRNA(Gly) + 21 His-tRNA(His) + 55 Ile-tRNA(Ile) + 83 Leu-tRNA(Leu) + 70 Lys-tRNA(Lys) + 27 Met-tRNA(Met) + 44 Phe-tRNA(Phe) + 55 Pro-tRNA(Pro) + 63 Ser-tRNA(Ser) + 39 Thr-tRNA(Thr) + 14 Trp-tRNA(Trp) + 42 Tyr-tRNA(Tyr) + 55 Val-tRNA(Val) → 4030 H+ + 4030 phosphate + 2015 ADP + 2015 GDP + 58 tRNA(Ala) + 60 tRNA(Arg) + 83 tRNA(Asn) + 60 tRNA(Asp) + 10 tRNA(Cys) + 40 tRNA(Gln) + 77 tRNA(Glu) + 51 tRNA(Gly) + 21 tRNA(His) + 55 tRNA(Ile) + 83 tRNA(Leu) + 70 tRNA(Lys) + 27 tRNA(Met) + 44 tRNA(Phe) + 55 tRNA(Pro) + 63 tRNA(Ser) + 39 tRNA(Thr) + 14 tRNA(Trp) + 42 tRNA(Tyr) + 55 tRNA(Val) + YOR048C_peptide | cytoplasm | - | - | -
r_YOR061W_peptide_translation | 1362 H2O + 681 ATP + 681 GTP + 13 Ala-tRNA(Ala) + 15 Arg-tRNA(Arg) + 17 Asn-tRNA(Asn) + 21 Asp-tRNA(Asp) + 5 Cys-tRNA(Cys) + 11 Gln-tRNA(Gln) + 20 Glu-tRNA(Glu) + 18 Gly-tRNA(Gly) + 8 His-tRNA(His) + 23 Ile-tRNA(Ile) + 34 Leu-tRNA(Leu) + 31 Lys-tRNA(Lys) + 9 Met-tRNA(Met) + 14 Phe-tRNA(Phe) + 17 Pro-tRNA(Pro) + 16 Ser-tRNA(Ser) + 16 Thr-tRNA(Thr) + 5 Trp-tRNA(Trp) + 21 Tyr-tRNA(Tyr) + 26 Val-tRNA(Val) → 1362 H+ + 1362 phosphate + 681 ADP + 681 GDP + 13 tRNA(Ala) + 15 tRNA(Arg) + 17 tRNA(Asn) + 21 tRNA(Asp) + 5 tRNA(Cys) + 11 tRNA(Gln) + 20 tRNA(Glu) + 18 tRNA(Gly) + 8 tRNA(His) + 23 tRNA(Ile) + 34 tRNA(Leu) + 31 tRNA(Lys) + 9 tRNA(Met) + 14 tRNA(Phe) + 17 tRNA(Pro) + 16 tRNA(Ser) + 16 tRNA(Thr) + 5 tRNA(Trp) + 21 tRNA(Tyr) + 26 tRNA(Val) + YOR061W_peptide | cytoplasm | - | - | -
r_YOR063W_peptide_translation | 1554 H2O + 777 ATP + 777 GTP + 33 Ala-tRNA(Ala) + 33 Arg-tRNA(Arg) + 8 Asn-tRNA(Asn) + 16 Asp-tRNA(Asp) + 2 Cys-tRNA(Cys) + 7 Gln-tRNA(Gln) + 20 Glu-tRNA(Glu) + 31 Gly-tRNA(Gly) + 17 His-tRNA(His) + 18 Ile-tRNA(Ile) + 21 Leu-tRNA(Leu) + 43 Lys-tRNA(Lys) + 8 Met-tRNA(Met) + 15 Phe-tRNA(Phe) + 14 Pro-tRNA(Pro) + 21 Ser-tRNA(Ser) + 27 Thr-tRNA(Thr) + 7 Trp-tRNA(Trp) + 12 Tyr-tRNA(Tyr) + 35 Val-tRNA(Val) → 1554 H+ + 1554 phosphate + 777 ADP + 777 GDP + 33 tRNA(Ala) + 33 tRNA(Arg) + 8 tRNA(Asn) + 16 tRNA(Asp) + 2 tRNA(Cys) + 7 tRNA(Gln) + 20 tRNA(Glu) + 31 tRNA(Gly) + 17 tRNA(His) + 18 tRNA(Ile) + 21 tRNA(Leu) + 43 tRNA(Lys) + 8 tRNA(Met) + 15 tRNA(Phe) + 14 tRNA(Pro) + 21 tRNA(Ser) + 27 tRNA(Thr) + 7 tRNA(Trp) + 12 tRNA(Tyr) + 35 tRNA(Val) + YOR063W_peptide | cytoplasm | - | - | -
r_YOR078W_peptide_translation | 862 H2O + 431 ATP + 431 GTP + 12 Ala-tRNA(Ala) + 14 Arg-tRNA(Arg) + 8 Asn-tRNA(Asn) + 20 Asp-tRNA(Asp) + 13 Gln-tRNA(Gln) + 24 Glu-tRNA(Glu) + 6 Gly-tRNA(Gly) + 4 His-tRNA(His) + 8 Ile-tRNA(Ile) + 17 Leu-tRNA(Leu) + 28 Lys-tRNA(Lys) + 2 Met-tRNA(Met) + 3 Phe-tRNA(Phe) + 4 Pro-tRNA(Pro) + 26 Ser-tRNA(Ser) + 11 Thr-tRNA(Thr) + Trp-tRNA(Trp) + 2 Tyr-tRNA(Tyr) + 12 Val-tRNA(Val) → 862 H+ + 862 phosphate + 431 ADP + 431 GDP + 12 tRNA(Ala) + 14 tRNA(Arg) + 8 tRNA(Asn) + 20 tRNA(Asp) + 13 tRNA(Gln) + 24 tRNA(Glu) + 6 tRNA(Gly) + 4 tRNA(His) + 8 tRNA(Ile) + 17 tRNA(Leu) + 28 tRNA(Lys) + 2 tRNA(Met) + 3 tRNA(Phe) + 4 tRNA(Pro) + 26 tRNA(Ser) + 11 tRNA(Thr) + tRNA(Trp) + 2 tRNA(Tyr) + 12 tRNA(Val) + YOR078W_peptide | cytoplasm | - | - | -
r_YOR096W_peptide_translation | 766 H2O + 383 ATP + 383 GTP + 13 Ala-tRNA(Ala) + 13 Arg-tRNA(Arg) + 3 Asn-tRNA(Asn) + 7 Asp-tRNA(Asp) + 14 Gln-tRNA(Gln) + 15 Glu-tRNA(Glu) + 7 Gly-tRNA(Gly) + 4 His-tRNA(His) + 12 Ile-tRNA(Ile) + 21 Leu-tRNA(Leu) + 19 Lys-tRNA(Lys) + 2 Met-tRNA(Met) + 9 Phe-tRNA(Phe) + 11 Pro-tRNA(Pro) + 12 Ser-tRNA(Ser) + 9 Thr-tRNA(Thr) + 3 Tyr-tRNA(Tyr) + 17 Val-tRNA(Val) → 766 H+ + 766 phosphate + 383 ADP + 383 GDP + 13 tRNA(Ala) + 13 tRNA(Arg) + 3 tRNA(Asn) + 7 tRNA(Asp) + 14 tRNA(Gln) + 15 tRNA(Glu) + 7 tRNA(Gly) + 4 tRNA(His) + 12 tRNA(Ile) + 21 tRNA(Leu) + 19 tRNA(Lys) + 2 tRNA(Met) + 9 tRNA(Phe) + 11 tRNA(Pro) + 12 tRNA(Ser) + 9 tRNA(Thr) + 3 tRNA(Tyr) + 17 tRNA(Val) + YOR096W_peptide | cytoplasm | - | - | -
r_YOR117W_peptide_translation | 1742 H2O + 871 ATP + 871 GTP + 36 Ala-tRNA(Ala) + 24 Arg-tRNA(Arg) + 21 Asn-tRNA(Asn) + 37 Asp-tRNA(Asp) + Cys-tRNA(Cys) + 20 Gln-tRNA(Gln) + 36 Glu-tRNA(Glu) + 23 Gly-tRNA(Gly) + 3 His-tRNA(His) + 21 Ile-tRNA(Ile) + 48 Leu-tRNA(Leu) + 33 Lys-tRNA(Lys) + 14 Met-tRNA(Met) + 13 Phe-tRNA(Phe) + 16 Pro-tRNA(Pro) + 26 Ser-tRNA(Ser) + 24 Thr-tRNA(Thr) + Trp-tRNA(Trp) + 6 Tyr-tRNA(Tyr) + 32 Val-tRNA(Val) → 1742 H+ + 1742 phosphate + 871 ADP + 871 GDP + 36 tRNA(Ala) + 24 tRNA(Arg) + 21 tRNA(Asn) + 37 tRNA(Asp) + tRNA(Cys) + 20 tRNA(Gln) + 36 tRNA(Glu) + 23 tRNA(Gly) + 3 tRNA(His) + 21 tRNA(Ile) + 48 tRNA(Leu) + 33 tRNA(Lys) + 14 tRNA(Met) + 13 tRNA(Phe) + 16 tRNA(Pro) + 26 tRNA(Ser) + 24 tRNA(Thr) + tRNA(Trp) + 6 tRNA(Tyr) + 32 tRNA(Val) + YOR117W_peptide | cytoplasm | - | - | -
r_YOR157C_peptide_translation | 1050 H2O + 525 ATP + 525 GTP + 26 Ala-tRNA(Ala) + 8 Arg-tRNA(Arg) + 13 Asn-tRNA(Asn) + 13 Asp-tRNA(Asp) + 4 Cys-tRNA(Cys) + 12 Gln-tRNA(Gln) + 14 Glu-tRNA(Glu) + 21 Gly-tRNA(Gly) + 9 His-tRNA(His) + 18 Ile-tRNA(Ile) + 21 Leu-tRNA(Leu) + 15 Lys-tRNA(Lys) + 5 Met-tRNA(Met) + 6 Phe-tRNA(Phe) + 7 Pro-tRNA(Pro) + 21 Ser-tRNA(Ser) + 18 Thr-tRNA(Thr) + 3 Trp-tRNA(Trp) + 9 Tyr-tRNA(Tyr) + 19 Val-tRNA(Val) → 1050 H+ + 1050 phosphate + 525 ADP + 525 GDP + 26 tRNA(Ala) + 8 tRNA(Arg) + 13 tRNA(Asn) + 13 tRNA(Asp) + 4 tRNA(Cys) + 12 tRNA(Gln) + 14 tRNA(Glu) + 21 tRNA(Gly) + 9 tRNA(His) + 18 tRNA(Ile) + 21 tRNA(Leu) + 15 tRNA(Lys) + 5 tRNA(Met) + 6 tRNA(Phe) + 7 tRNA(Pro) + 21 tRNA(Ser) + 18 tRNA(Thr) + 3 tRNA(Trp) + 9 tRNA(Tyr) + 19 tRNA(Val) + YOR157C_peptide | cytoplasm | - | - | -
r_YOR182C_peptide_translation | 258 H2O + 129 ATP + 129 GTP + 4 Ala-tRNA(Ala) + 7 Arg-tRNA(Arg) + 3 Asn-tRNA(Asn) + 2 Gln-tRNA(Gln) + 2 Glu-tRNA(Glu) + 5 Gly-tRNA(Gly) + His-tRNA(His) + 4 Leu-tRNA(Leu) + 11 Lys-tRNA(Lys) + 3 Met-tRNA(Met) + Phe-tRNA(Phe) + 5 Pro-tRNA(Pro) + 3 Ser-tRNA(Ser) + 4 Thr-tRNA(Thr) + 2 Tyr-tRNA(Tyr) + 7 Val-tRNA(Val) → 258 H+ + 258 phosphate + 129 ADP + 129 GDP + 4 tRNA(Ala) + 7 tRNA(Arg) + 3 tRNA(Asn) + 2 tRNA(Gln) + 2 tRNA(Glu) + 5 tRNA(Gly) + tRNA(His) + 4 tRNA(Leu) + 11 tRNA(Lys) + 3 tRNA(Met) + tRNA(Phe) + 5 tRNA(Pro) + 3 tRNA(Ser) + 4 tRNA(Thr) + 2 tRNA(Tyr) + 7 tRNA(Val) + YOR182C_peptide | cytoplasm | - | - | -
r_YOR206W_peptide_translation | 2846 H2O + 1423 ATP + 1423 GTP + 39 Ala-tRNA(Ala) + 32 Arg-tRNA(Arg) + 38 Asn-tRNA(Asn) + 33 Asp-tRNA(Asp) + 5 Cys-tRNA(Cys) + 32 Gln-tRNA(Gln) + 70 Glu-tRNA(Glu) + 24 Gly-tRNA(Gly) + 9 His-tRNA(His) + 43 Ile-tRNA(Ile) + 72 Leu-tRNA(Leu) + 77 Lys-tRNA(Lys) + 17 Met-tRNA(Met) + 32 Phe-tRNA(Phe) + 23 Pro-tRNA(Pro) + 60 Ser-tRNA(Ser) + 42 Thr-tRNA(Thr) + 5 Trp-tRNA(Trp) + 21 Tyr-tRNA(Tyr) + 37 Val-tRNA(Val) → 2846 H+ + 2846 phosphate + 1423 ADP + 1423 GDP + 39 tRNA(Ala) + 32 tRNA(Arg) + 38 tRNA(Asn) + 33 tRNA(Asp) + 5 tRNA(Cys) + 32 tRNA(Gln) + 70 tRNA(Glu) + 24 tRNA(Gly) + 9 tRNA(His) + 43 tRNA(Ile) + 72 tRNA(Leu) + 77 tRNA(Lys) + 17 tRNA(Met) + 32 tRNA(Phe) + 23 tRNA(Pro) + 60 tRNA(Ser) + 42 tRNA(Thr) + 5 tRNA(Trp) + 21 tRNA(Tyr) + 37 tRNA(Val) + YOR206W_peptide | cytoplasm | - | - | -